Pantothenate and CoA biosynthesis - Bacillus sp. BH072
KEGG pathway bacb00770
Organism: Bacillus sp. BH072 (Prokaryotes > Bacteria > Bacilli > Bacillus)
Derived from the reference map by orthology, which does not show that the pathway is active here.
Class: Metabolism > Metabolism of cofactors and vitamins

Pantothenate biosynthesis, valine/L-aspartate => pantothenate (module M00119, complete in this genome):
1. L-Valine <=> 3-Methyl-2-oxobutanoic acid. L-Valine + 2-Oxoglutarate <=> 3-Methyl-2-oxobutanoic acid + L-Glutamate (R01214, EC 2.6.1.42). Catalysed by branched-chain amino acid aminotransferase: OY17_01535, OY17_04075.
2. 3-Methyl-2-oxobutanoic acid => 2-Dehydropantoate. 5,10-Methylenetetrahydrofolate + 3-Methyl-2-oxobutanoic acid + H2O <=> Tetrahydrofolate + 2-Dehydropantoate (R01226, EC 2.1.2.11). Catalysed by 3-methyl-2-oxobutanoate hydroxymethyltransferase: OY17_13565.
3. 2-Dehydropantoate <=> (R)-Pantoate. (R)-Pantoate + NADP+ <=> 2-Dehydropantoate + NADPH + H+ (R02472, EC 1.1.1.169). Catalysed by 2-dehydropantoate 2-reductase: OY17_10185, OY17_10555, OY17_18345.
4. New starting compound: L-Aspartate => beta-Alanine. L-Aspartate <=> beta-Alanine + CO2 (R00489, EC 4.1.1.11). Catalysed by aspartate 1-decarboxylase: OY17_13555.
5. (R)-Pantoate + beta-Alanine => Pantothenate. ATP + (R)-Pantoate + beta-Alanine <=> AMP + Diphosphate + Pantothenate (R02473, EC 6.3.2.1). Catalysed by pantoate--beta-alanine ligase: OY17_13560.

Coenzyme A biosynthesis, pantothenate => CoA (module M00120, complete in this genome):
1. Pantothenate => D-4'-Phosphopantothenate. ATP + Pantothenate <=> ADP + D-4'-Phosphopantothenate (R03018, EC 2.7.1.33). Catalysed by type I pantothenate kinase: OY17_14215; type III pantothenate kinase: OY17_03155.
2. D-4'-Phosphopantothenate => (R)-4'-Phosphopantothenoyl-L-cysteine. CTP + D-4'-Phosphopantothenate + L-Cysteine <=> CMP + Diphosphate + (R)-4'-Phosphopantothenoyl-L-cysteine (R04231, EC 6.3.2.5). Catalysed by phosphopantothenoylcysteine decarboxylase / phosphopantothenate---cysteine ligase: OY17_10845.
3. (R)-4'-Phosphopantothenoyl-L-cysteine => Pantetheine 4'-phosphate. (R)-4'-Phosphopantothenoyl-L-cysteine <=> Pantetheine 4'-phosphate + CO2 (R03269, EC 4.1.1.36). Catalysed by phosphopantothenoylcysteine decarboxylase / phosphopantothenate---cysteine ligase: OY17_10845.
4. Pantetheine 4'-phosphate <=> Dephospho-CoA. ATP + Pantetheine 4'-phosphate <=> Diphosphate + Dephospho-CoA (R03035, EC 2.7.7.3). Catalysed by pantetheine-phosphate adenylyltransferase: OY17_10515.
5. Dephospho-CoA => CoA. ATP + Dephospho-CoA <=> ADP + CoA (R00130, EC 2.7.1.24). Catalysed by dephospho-CoA kinase: OY17_16355.

Further reactions:
  3-Aminopropanal => beta-Alanine. 3-Aminopropanal + NAD+ + H2O <=> beta-Alanine + NADH + H+ (R00904, EC 1.2.1.3). Catalysed by aldehyde dehydrogenase (NAD+): OY17_02120, OY17_12660, OY17_16620.
  CoA + Apo-[acyl-carrier protein] => Acyl-carrier protein + Adenosine 3',5'-bisphosphate. CoA + Apo-[acyl-carrier protein] <=> Adenosine 3',5'-bisphosphate + Acyl-carrier protein (R01625, EC 2.7.8.7, 2.7.8.-). Catalysed by holo-[acyl-carrier protein] synthase: OY17_05110; 4'-phosphopantetheinyl transferase: OY17_04520.
  Pyruvate => (S)-2-Acetolactate. (S)-2-Acetolactate + CO2 <=> 2 Pyruvate (R00226, EC 2.2.1.6). Catalysed by acetolactate synthase I/II/III large subunit: OY17_00260, OY17_15965; acetolactate synthase I/III small subunit: OY17_15960.
  (S)-2-Acetolactate => (R)-2,3-Dihydroxy-3-methylbutanoate. (R)-2,3-Dihydroxy-3-methylbutanoate + NADP+ <=> (S)-2-Acetolactate + NADPH + H+ (R04439, EC 1.1.1.86). Catalysed by ketol-acid reductoisomerase: OY17_15955.
  (R)-2,3-Dihydroxy-3-methylbutanoate => 3-Methyl-2-oxobutanoic acid. (R)-2,3-Dihydroxy-3-methylbutanoate <=> 3-Methyl-2-oxobutanoic acid + H2O (R04441, EC 4.2.1.9). Catalysed by dihydroxy-acid dehydratase: OY17_13040.
  3-Ureidopropionate => beta-Alanine. 3-Ureidopropionate + H2O <=> beta-Alanine + CO2 + Ammonia (R00905, EC 3.5.1.6). Catalysed by beta-ureidopropionase / N-carbamoyl-L-amino-acid hydrolase: OY17_05395.
  Pantetheine => Pantetheine 4'-phosphate. ATP + Pantetheine <=> ADP + Pantetheine 4'-phosphate (R02971, EC 2.7.1.33). Catalysed by type I pantothenate kinase: OY17_14215; type III pantothenate kinase: OY17_03155.
  N-((R)-Pantothenoyl)-L-cysteine => (R)-4'-Phosphopantothenoyl-L-cysteine. ATP + N-((R)-Pantothenoyl)-L-cysteine <=> ADP + (R)-4'-Phosphopantothenoyl-L-cysteine (R04391, EC 2.7.1.33). Catalysed by type I pantothenate kinase: OY17_14215; type III pantothenate kinase: OY17_03155.

Modules complete in this genome:
  Valine/isoleucine biosynthesis, pyruvate => valine / 2-oxobutanoate => isoleucine (M00019)
  Pantothenate biosynthesis, valine/L-aspartate => pantothenate (M00119)
  Coenzyme A biosynthesis, pantothenate => CoA (M00120)
